AGORA2 Escherichia coli 55989: Transport, periplasmatic (part 1 of 6)
Organism: Escherichia coli 55989
1166 reactions.

1. 1,5-Diaminopentane diffusion extracellular to periplasm
   1,5-Diaminopentane [extracellular space] <=> 1,5-Diaminopentane [periplasm]

2. Lysine/Cadaverine antiporter, periplasmatic
   1,5-Diaminopentane [cytosol] + proton [periplasm] + L-lysine [periplasm] <=> 1,5-Diaminopentane [periplasm] + proton [cytosol] + L-lysine [cytosol]

3. L-lysine reversible transport via proton symport, periplasmatic
   proton [periplasm] + L-lysine [periplasm] <=> proton [cytosol] + L-lysine [cytosol]

4. L-lysine transport out via proton antiport (cytoplasm to extracellular), periplasmatic
   proton [periplasm] + L-lysine [cytosol] => proton [cytosol] + L-lysine [periplasm]

5. L-lysine diffusion extracellular to periplasm
   L-lysine [extracellular space] <=> L-lysine [periplasm]

6. 1,5-Diaminopentane (cadaverine) export, periplasmatic
   1,5-Diaminopentane [cytosol] => 1,5-Diaminopentane [periplasm]

7. 1-hydroxy S-ibuprofen-glucuronide diffusion extracellular to periplasm
   1-hydroxy S-ibuprofen-glucuronide [extracellular space] <=> 1-hydroxy S-ibuprofen-glucuronide [periplasm]

8. Glucuronate transport in via proton symport (in),1-hydroxy S-ibuprofen-glucuronide, periplasmatic
   1-hydroxy S-ibuprofen-glucuronide [periplasm] + proton [periplasm] => 1-hydroxy S-ibuprofen-glucuronide [cytosol] + proton [cytosol]

9. beta-glucuronidase reaction product export,1-hydroxy S-ibuprofen, periplasmatic
   1-hydroxy S-ibuprofen [cytosol] => 1-hydroxy S-ibuprofen [periplasm]

10. 1-hydroxy S-ibuprofen diffusion extracellular to periplasm
   1-hydroxy S-ibuprofen [extracellular space] <=> 1-hydroxy S-ibuprofen [periplasm]

11. 1-OH-midazolam-glucuronide diffusion extracellular to periplasm
   1-OH-midazolam-glucuronide [extracellular space] <=> 1-OH-midazolam-glucuronide [periplasm]

12. Glucuronate transport in via proton symport 1-OH-midazolam-glucuronide, periplasmatic
   1-OH-midazolam-glucuronide [periplasm] + proton [periplasm] => 1-OH-midazolam-glucuronide [cytosol] + proton [cytosol]

13. beta-glucuronidase reaction product export 1-OH-midazolam, periplasmatic
   1-OH-midazolam [cytosol] => 1-OH-midazolam [periplasm]

14. 1-OH-midazolam diffusion extracellular to periplasm
   1-OH-midazolam [extracellular space] <=> 1-OH-midazolam [periplasm]

15. 2-Dehydro-3-deoxy-D-gluconate diffusion extracellular to periplasm
   2-Dehydro-3-deoxy-D-gluconate [extracellular space] <=> 2-Dehydro-3-deoxy-D-gluconate [periplasm]

16. 2-dehydro-3-deoxy-D-gluconate transport via proton symport, reversible, periplasmatic
   2-Dehydro-3-deoxy-D-gluconate [periplasm] + proton [periplasm] <=> 2-Dehydro-3-deoxy-D-gluconate [cytosol] + proton [cytosol]

17. 2-Demethylmenaquinone 8 diffusion extracellular to periplasm
   2-Demethylmenaquinone 8 [extracellular space] <=> 2-Demethylmenaquinone 8 [periplasm]

18. 2-Demethylmenaquinone 8 uptake via ABC transporter, periplasmatic
   2-Demethylmenaquinone 8 [periplasm] + ATP [cytosol] + Water [cytosol] => 2-Demethylmenaquinone 8 [cytosol] + ADP [cytosol] + proton [cytosol] + hydrogenphosphate [cytosol]

19. 2-hydroxy-atorvastatin-acyl-glucuronide diffusion extracellular to periplasm
   2-hydroxy-atorvastatin-acyl-glucuronide [extracellular space] <=> 2-hydroxy-atorvastatin-acyl-glucuronide [periplasm]

20. Glucuronate transport in via proton symport 2-hydroxy-atorvastatin-acyl-glucuronide, periplasmatic
   2-hydroxy-atorvastatin-acyl-glucuronide [periplasm] + proton [periplasm] => 2-hydroxy-atorvastatin-acyl-glucuronide [cytosol] + proton [cytosol]

21. beta-glucuronidase reaction product export 2-hydroxy-atorvastatin-acid / ortho-hydroxy-atorvastatin acid, periplasmatic
   2-hydroxy-atorvastatin-acid / ortho-hydroxy-atorvastatin acid [cytosol] => 2-hydroxy-atorvastatin-acid / ortho-hydroxy-atorvastatin acid [periplasm]

22. 2-hydroxy-atorvastatin-acid / ortho-hydroxy-atorvastatin acid diffusion extracellular to periplasm
   2-hydroxy-atorvastatin-acid / ortho-hydroxy-atorvastatin acid [extracellular space] <=> 2-hydroxy-atorvastatin-acid / ortho-hydroxy-atorvastatin acid [periplasm]

23. 2-hydroxy-atorvastatin-lactone-glucuronide diffusion extracellular to periplasm
   2-hydroxy-atorvastatin-lactone-glucuronide [extracellular space] <=> 2-hydroxy-atorvastatin-lactone-glucuronide [periplasm]

24. Glucuronate transport in via proton symport 2-hydroxy-atorvastatin-lactone-glucuronide, periplasmatic
   2-hydroxy-atorvastatin-lactone-glucuronide [periplasm] + proton [periplasm] => 2-hydroxy-atorvastatin-lactone-glucuronide [cytosol] + proton [cytosol]

25. beta-glucuronidase reaction product export 2-hydroxy-atorvastatin-lactone / ortho-hydroxy-atorvastatin lactone, periplasmatic
   2-hydroxy-atorvastatin-lactone / ortho-hydroxy-atorvastatin lactone [cytosol] => 2-hydroxy-atorvastatin-lactone / ortho-hydroxy-atorvastatin lactone [periplasm]

26. 2-hydroxy-atorvastatin-lactone / ortho-hydroxy-atorvastatin lactone diffusion extracellular to periplasm
   2-hydroxy-atorvastatin-lactone / ortho-hydroxy-atorvastatin lactone [extracellular space] <=> 2-hydroxy-atorvastatin-lactone / ortho-hydroxy-atorvastatin lactone [periplasm]

27. 2-hydroxy S-ibuprofen-glucuronide diffusion extracellular to periplasm
   2-hydroxy S-ibuprofen-glucuronide [extracellular space] <=> 2-hydroxy S-ibuprofen-glucuronide [periplasm]

28. Glucuronate transport in via proton symport (in),2-hydroxy S-ibuprofen-glucuronide, periplasmatic
   2-hydroxy S-ibuprofen-glucuronide [periplasm] + proton [periplasm] => 2-hydroxy S-ibuprofen-glucuronide [cytosol] + proton [cytosol]

29. beta-glucuronidase reaction product export,2-hydroxy-S-ibuprofen, periplasmatic
   2-hydroxy-S-ibuprofen [cytosol] => 2-hydroxy-S-ibuprofen [periplasm]

30. 2-hydroxy-S-ibuprofen diffusion extracellular to periplasm
   2-hydroxy-S-ibuprofen [extracellular space] <=> 2-hydroxy-S-ibuprofen [periplasm]

31. 2-Oxobutanoate diffusion extracellular to periplasm
   2-Oxobutanoate [extracellular space] <=> 2-Oxobutanoate [periplasm]

32. 2-Oxobutanoate transport via proton symport, reversible, periplasmatic
   2-Oxobutanoate [periplasm] + proton [periplasm] <=> 2-Oxobutanoate [cytosol] + proton [cytosol]

33. 2-Hydroxy Carbamazepine Glucuronide diffusion extracellular to periplasm
   2-Hydroxy Carbamazepine Glucuronide [extracellular space] <=> 2-Hydroxy Carbamazepine Glucuronide [periplasm]

34. Glucuronate transport in via proton symport 2-Hydroxy Carbamazepine Glucuronide, periplasmatic
   2-Hydroxy Carbamazepine Glucuronide [periplasm] + proton [periplasm] => 2-Hydroxy Carbamazepine Glucuronide [cytosol] + proton [cytosol]

35. beta-glucuronidase reaction product export 2-Hydroxycarbamazepine, periplasmatic
   2-Hydroxycarbamazepine [cytosol] => 2-Hydroxycarbamazepine [periplasm]

36. 2-Hydroxycarbamazepine diffusion extracellular to periplasm
   2-Hydroxycarbamazepine [extracellular space] <=> 2-Hydroxycarbamazepine [periplasm]

37. 2-Hydroxymetronidazole Glucuronide diffusion extracellular to periplasm
   2-Hydroxymetronidazole Glucuronide [extracellular space] <=> 2-Hydroxymetronidazole Glucuronide [periplasm]

38. Glucuronate transport in via proton symport 2-Hydroxymetronidazole Glucuronide, periplasmatic
   2-Hydroxymetronidazole Glucuronide [periplasm] + proton [periplasm] => 2-Hydroxymetronidazole Glucuronide [cytosol] + proton [cytosol]

39. beta-glucuronidase reaction product export 2-Hydroxymetronidazole, periplasmatic
   2-Hydroxymetronidazole [cytosol] => 2-Hydroxymetronidazole [periplasm]

40. 2-Hydroxymetronidazole diffusion extracellular to periplasm
   2-Hydroxymetronidazole [extracellular space] <=> 2-Hydroxymetronidazole [periplasm]

41. L-dopa diffusion extracellular to periplasm
   L-dopa [extracellular space] <=> L-dopa [periplasm]

42. L-Dopa/Dopamine antiport, periplasmatic
   L-dopa [periplasm] + Dopamine [cytosol] <=> L-dopa [cytosol] + Dopamine [periplasm]

43. Dopamine diffusion extracellular to periplasm
   Dopamine [extracellular space] <=> Dopamine [periplasm]

44. 3-hydroxy S-ibuprofen-glucuronide diffusion extracellular to periplasm
   3-hydroxy S-ibuprofen-glucuronide [extracellular space] <=> 3-hydroxy S-ibuprofen-glucuronide [periplasm]

45. Glucuronate transport in via proton symport (in),3-hydroxy S-ibuprofen-glucuronide, periplasmatic
   3-hydroxy S-ibuprofen-glucuronide [periplasm] + proton [periplasm] => 3-hydroxy S-ibuprofen-glucuronide [cytosol] + proton [cytosol]

46. beta-glucuronidase reaction product export,3-hydroxy S-ibuprofen, periplasmatic
   3-hydroxy S-ibuprofen [cytosol] => 3-hydroxy S-ibuprofen [periplasm]

47. 3-hydroxy S-ibuprofen diffusion extracellular to periplasm
   3-hydroxy S-ibuprofen [extracellular space] <=> 3-hydroxy S-ibuprofen [periplasm]

48. beta-glucuronidase reaction product export 3-methoxy-acetaminophen, periplasmatic
   3-methoxy-acetaminophen [cytosol] => 3-methoxy-acetaminophen [periplasm]

49. 3-methoxy-acetaminophen diffusion extracellular to periplasm
   3-methoxy-acetaminophen [extracellular space] <=> 3-methoxy-acetaminophen [periplasm]

50. 3-Hydroxy Carbamazepine Glucuronide diffusion extracellular to periplasm
   3-Hydroxy Carbamazepine Glucuronide [extracellular space] <=> 3-Hydroxy Carbamazepine Glucuronide [periplasm]

51. Glucuronate transport in via proton symport 3-Hydroxy Carbamazepine Glucuronide, periplasmatic
   3-Hydroxy Carbamazepine Glucuronide [periplasm] + proton [periplasm] => 3-Hydroxy Carbamazepine Glucuronide [cytosol] + proton [cytosol]

52. beta-glucuronidase reaction product export 3-Hydroxycarbamazepine, periplasmatic
   3-Hydroxycarbamazepine [cytosol] => 3-Hydroxycarbamazepine [periplasm]

53. 3-Hydroxycarbamazepine diffusion extracellular to periplasm
   3-Hydroxycarbamazepine [extracellular space] <=> 3-Hydroxycarbamazepine [periplasm]

54. 3-Hydroxydesloratadine Glucuronide diffusion extracellular to periplasm
   3-Hydroxydesloratadine Glucuronide [extracellular space] <=> 3-Hydroxydesloratadine Glucuronide [periplasm]

55. Glucuronate transport in via proton symport 3-Hydroxydesloratadine Glucuronide, periplasmatic
   3-Hydroxydesloratadine Glucuronide [periplasm] + proton [periplasm] => 3-Hydroxydesloratadine Glucuronide [cytosol] + proton [cytosol]

56. beta-glucuronidase reaction product export 3-Hydroxydesloratadine, periplasmatic
   3-Hydroxydesloratadine [cytosol] => 3-Hydroxydesloratadine [periplasm]

57. 3-Hydroxydesloratadine diffusion extracellular to periplasm
   3-Hydroxydesloratadine [extracellular space] <=> 3-Hydroxydesloratadine [periplasm]

58. 3-Hydroxy N-Desethylamiodarone Glucuronide (3-Hydroxy_MDEA_Glc) (M15) diffusion extracellular to periplasm
   3-Hydroxy N-Desethylamiodarone Glucuronide (3-Hydroxy_MDEA_Glc) (M15) [extracellular space] <=> 3-Hydroxy N-Desethylamiodarone Glucuronide (3-Hydroxy_MDEA_Glc) (M15) [periplasm]

59. Glucuronate transport in via proton symport 3-Hydroxy N-Desethylamiodarone Glucuronide (3-Hydroxy_MDEA_Glc) (M15), periplasmatic
   3-Hydroxy N-Desethylamiodarone Glucuronide (3-Hydroxy_MDEA_Glc) (M15) [periplasm] + proton [periplasm] => 3-Hydroxy N-Desethylamiodarone Glucuronide (3-Hydroxy_MDEA_Glc) (M15) [cytosol] + proton [cytosol]

60. beta-glucuronidase reaction product export 3-Hydroxy N-Desethylamiodarone (3-Hydroxy_MDEA) (M8), periplasmatic
   3-Hydroxy N-Desethylamiodarone (3-Hydroxy_MDEA) (M8) [cytosol] => 3-Hydroxy N-Desethylamiodarone (3-Hydroxy_MDEA) (M8) [periplasm]

61. 3-Hydroxy N-Desethylamiodarone (3-Hydroxy_MDEA) (M8) diffusion extracellular to periplasm
   3-Hydroxy N-Desethylamiodarone (3-Hydroxy_MDEA) (M8) [extracellular space] <=> 3-Hydroxy N-Desethylamiodarone (3-Hydroxy_MDEA) (M8) [periplasm]

62. 3-Hydroxymorphinan O-Glucuronide diffusion extracellular to periplasm
   3-Hydroxymorphinan O-Glucuronide [extracellular space] <=> 3-Hydroxymorphinan O-Glucuronide [periplasm]

63. Glucuronate transport in via proton symport 3-Hydroxymorphinan O-Glucuronide, periplasmatic
   3-Hydroxymorphinan O-Glucuronide [periplasm] + proton [periplasm] => 3-Hydroxymorphinan O-Glucuronide [cytosol] + proton [cytosol]

64. beta-glucuronidase reaction product export 3-Hydroxymorphinan, periplasmatic
   3-Hydroxymorphinan [cytosol] => 3-Hydroxymorphinan [periplasm]

65. 3-Hydroxymorphinan diffusion extracellular to periplasm
   3-Hydroxymorphinan [extracellular space] <=> 3-Hydroxymorphinan [periplasm]

66. 4-Aminobutanoate diffusion extracellular to periplasm
   4-Aminobutanoate [extracellular space] <=> 4-Aminobutanoate [periplasm]

67. 4-aminobutyrate reversible transport in via proton symport, irreversible, periplasmatic
   4-Aminobutanoate [periplasm] + proton [periplasm] => 4-Aminobutanoate [cytosol] + proton [cytosol]

68. 4-aminobutyrate/glutamate antiport, periplasmatic
   4-Aminobutanoate [cytosol] + L-glutamate [periplasm] <=> 4-Aminobutanoate [periplasm] + L-glutamate [cytosol]

69. 4-Aminobenzoate diffusion extracellular to periplasm
   4-Aminobenzoate [extracellular space] <=> 4-Aminobenzoate [periplasm]

70. 4-aminobenzoic acid transport via proton symport, periplasmatic
   4-Aminobenzoate [periplasm] + proton [periplasm] => 4-Aminobenzoate [cytosol] + proton [cytosol]

71. 4-Dehydroxytempol 1-O-Glucuronide diffusion extracellular to periplasm
   4-Dehydroxytempol 1-O-Glucuronide [extracellular space] <=> 4-Dehydroxytempol 1-O-Glucuronide [periplasm]

72. Glucuronate transport in via proton symport 4-Dehydroxytempol 1-O-Glucuronide, periplasmatic
   4-Dehydroxytempol 1-O-Glucuronide [periplasm] + proton [periplasm] => 4-Dehydroxytempol 1-O-Glucuronide [cytosol] + proton [cytosol]

73. beta-glucuronidase reaction product export 4-Dehydroxytempol, periplasmatic
   4-Dehydroxytempol [cytosol] => 4-Dehydroxytempol [periplasm]

74. 4-Dehydroxytempol diffusion extracellular to periplasm
   4-Dehydroxytempol [extracellular space] <=> 4-Dehydroxytempol [periplasm]

75. 4-OH-midazolam-glucuronide diffusion extracellular to periplasm
   4-OH-midazolam-glucuronide [extracellular space] <=> 4-OH-midazolam-glucuronide [periplasm]

76. Glucuronate transport in via proton symport 4-OH-midazolam-glucuronide, periplasmatic
   4-OH-midazolam-glucuronide [periplasm] + proton [periplasm] => 4-OH-midazolam-glucuronide [cytosol] + proton [cytosol]

77. (4-hydroxyphenyl)acetaldehyde diffusion extracellular to periplasm
   (4-hydroxyphenyl)acetaldehyde [extracellular space] <=> (4-hydroxyphenyl)acetaldehyde [periplasm]

78. (4-hydroxyphenyl)acetaldehyde transport in via proton symport reversible, periplasmatic
   (4-hydroxyphenyl)acetaldehyde [periplasm] + proton [periplasm] <=> (4-hydroxyphenyl)acetaldehyde [cytosol] + proton [cytosol]

79. beta-glucuronidase reaction product export 4-OH-midazolam, periplasmatic
   4-OH-midazolam [cytosol] => 4-OH-midazolam [periplasm]

80. 4-OH-midazolam diffusion extracellular to periplasm
   4-OH-midazolam [extracellular space] <=> 4-OH-midazolam [periplasm]

81. 4-Hydroxydiclofenac Glucuronide diffusion extracellular to periplasm
   4-Hydroxydiclofenac Glucuronide [extracellular space] <=> 4-Hydroxydiclofenac Glucuronide [periplasm]

82. Glucuronate transport in via proton symport 4-Hydroxydiclofenac Glucuronide, periplasmatic
   4-Hydroxydiclofenac Glucuronide [periplasm] + proton [periplasm] => 4-Hydroxydiclofenac Glucuronide [cytosol] + proton [cytosol]

83. beta-glucuronidase reaction product export 4-Hydroxydiclofenac, periplasmatic
   4-Hydroxydiclofenac [cytosol] => 4-Hydroxydiclofenac [periplasm]

84. 4-Hydroxydiclofenac diffusion extracellular to periplasm
   4-Hydroxydiclofenac [extracellular space] <=> 4-Hydroxydiclofenac [periplasm]

85. 4-Hydroxybenzyl Ketoprofen Glucuronide diffusion extracellular to periplasm
   4-Hydroxybenzyl Ketoprofen Glucuronide [extracellular space] <=> 4-Hydroxybenzyl Ketoprofen Glucuronide [periplasm]

86. Glucuronate transport in via proton symport 4-Hydroxybenzyl Ketoprofen Glucuronide, periplasmatic
   4-Hydroxybenzyl Ketoprofen Glucuronide [periplasm] + proton [periplasm] => 4-Hydroxybenzyl Ketoprofen Glucuronide [cytosol] + proton [cytosol]

87. beta-glucuronidase reaction product export 4-Hydroxybenzyl Ketoprofen, periplasmatic
   4-Hydroxybenzyl Ketoprofen [cytosol] => 4-Hydroxybenzyl Ketoprofen [periplasm]

88. 4-Hydroxybenzyl Ketoprofen diffusion extracellular to periplasm
   4-Hydroxybenzyl Ketoprofen [extracellular space] <=> 4-Hydroxybenzyl Ketoprofen [periplasm]

89. 4-Hydroxy Levamisole Glucuronide diffusion extracellular to periplasm
   4-Hydroxy Levamisole Glucuronide [extracellular space] <=> 4-Hydroxy Levamisole Glucuronide [periplasm]

90. Glucuronate transport in via proton symport 4-Hydroxy Levamisole Glucuronide, periplasmatic
   4-Hydroxy Levamisole Glucuronide [periplasm] + proton [periplasm] => 4-Hydroxy Levamisole Glucuronide [cytosol] + proton [cytosol]

91. beta-glucuronidase reaction product export 4-Hydroxy Levamisole (M1), periplasmatic
   4-Hydroxy Levamisole (M1) [cytosol] => 4-Hydroxy Levamisole (M1) [periplasm]

92. 4-Hydroxy Levamisole (M1) diffusion extracellular to periplasm
   4-Hydroxy Levamisole (M1) [extracellular space] <=> 4-Hydroxy Levamisole (M1) [periplasm]

93. 4-Hydroxymethamphetamine Glucuronide diffusion extracellular to periplasm
   4-Hydroxymethamphetamine Glucuronide [extracellular space] <=> 4-Hydroxymethamphetamine Glucuronide [periplasm]

94. Glucuronate transport in via proton symport 4-Hydroxymethamphetamine Glucuronide, periplasmatic
   4-Hydroxymethamphetamine Glucuronide [periplasm] + proton [periplasm] => 4-Hydroxymethamphetamine Glucuronide [cytosol] + proton [cytosol]

95. beta-glucuronidase reaction product export 4-Hydroxymethamphetamine, periplasmatic
   4-Hydroxymethamphetamine [cytosol] => 4-Hydroxymethamphetamine [periplasm]

96. 4-Hydroxymethamphetamine diffusion extracellular to periplasm
   4-Hydroxymethamphetamine [extracellular space] <=> 4-Hydroxymethamphetamine [periplasm]

97. 4-Hydroxypropranolol Glucuronide diffusion extracellular to periplasm
   4-Hydroxypropranolol Glucuronide [extracellular space] <=> 4-Hydroxypropranolol Glucuronide [periplasm]

98. Glucuronate transport in via proton symport 4-Hydroxypropranolol Glucuronide, periplasmatic
   4-Hydroxypropranolol Glucuronide [periplasm] + proton [periplasm] => 4-Hydroxypropranolol Glucuronide [cytosol] + proton [cytosol]

99. beta-glucuronidase reaction product export 4-Hydroxypropanolol, periplasmatic
   4-Hydroxypropanolol [cytosol] => 4-Hydroxypropanolol [periplasm]

100. 4-Hydroxypropanolol diffusion extracellular to periplasm
   4-Hydroxypropanolol [extracellular space] <=> 4-Hydroxypropanolol [periplasm]

101. 4-Hydroxy Triazolam Glucuronide diffusion extracellular to periplasm
   4-Hydroxy Triazolam Glucuronide [extracellular space] <=> 4-Hydroxy Triazolam Glucuronide [periplasm]

102. Glucuronate transport in via proton symport 4-Hydroxy Triazolam Glucuronide, periplasmatic
   4-Hydroxy Triazolam Glucuronide [periplasm] + proton [periplasm] => 4-Hydroxy Triazolam Glucuronide [cytosol] + proton [cytosol]

103. beta-glucuronidase reaction product export 4-Hydroxytriazolam, periplasmatic
   4-Hydroxytriazolam [cytosol] => 4-Hydroxytriazolam [periplasm]

104. 4-Hydroxytriazolam diffusion extracellular to periplasm
   4-Hydroxytriazolam [extracellular space] <=> 4-Hydroxytriazolam [periplasm]

105. 4-Hydroxyvoriconazole Glucuronide diffusion extracellular to periplasm
   4-Hydroxyvoriconazole Glucuronide [extracellular space] <=> 4-Hydroxyvoriconazole Glucuronide [periplasm]

106. Glucuronate transport in via proton symport 4-Hydroxyvoriconazole Glucuronide, periplasmatic
   4-Hydroxyvoriconazole Glucuronide [periplasm] + proton [periplasm] => 4-Hydroxyvoriconazole Glucuronide [cytosol] + proton [cytosol]

107. beta-glucuronidase reaction product export 4-Hydroxyvoriconazole, periplasmatic
   4-Hydroxyvoriconazole [cytosol] => 4-Hydroxyvoriconazole [periplasm]

108. 4-Hydroxyvoriconazole diffusion extracellular to periplasm
   4-Hydroxyvoriconazole [extracellular space] <=> 4-Hydroxyvoriconazole [periplasm]

109. 5-aminosalicylic acid (Mesalamine) diffusion extracellular to periplasm
   5-Aminosalicylic Acid (Mesalamine) [extracellular space] <=> 5-Aminosalicylic Acid (Mesalamine) [periplasm]

110. 5-aminosalicylic acid permease, periplasmatic
   5-Aminosalicylic Acid (Mesalamine) [periplasm] <=> 5-Aminosalicylic Acid (Mesalamine) [cytosol]

111. 5-Fluorouracil diffusion extracellular to periplasm
   5-Fluorouracil [extracellular space] <=> 5-Fluorouracil [periplasm]

112. 5-Fluorouracil transport via Faciliated Diffusion, periplasmatic
   5-Fluorouracil [periplasm] <=> 5-Fluorouracil [cytosol]

113. 5-Methylthioadenosine diffusion extracellular to periplasm
   5-Methylthioadenosine [extracellular space] <=> 5-Methylthioadenosine [periplasm]

114. Transport of 5-S-Methyl-5-Thioadenosine, periplasmatic
   5-Methylthioadenosine [periplasm] <=> 5-Methylthioadenosine [cytosol]

115. 5-Methyltetrahydrofolate diffusion extracellular to periplasm
   5-Methyltetrahydrofolate [extracellular space] <=> 5-Methyltetrahydrofolate [periplasm]

116. 5-hydroxy-fluvastatin-glucuronide diffusion extracellular to periplasm
   5-hydroxy-fluvastatin-glucuronide [extracellular space] <=> 5-hydroxy-fluvastatin-glucuronide [periplasm]

117. Glucuronate transport in via proton symport 5-hydroxy-fluvastatin-glucuronide, periplasmatic
   5-hydroxy-fluvastatin-glucuronide [periplasm] + proton [periplasm] => 5-hydroxy-fluvastatin-glucuronide [cytosol] + proton [cytosol]

118. beta-glucuronidase reaction product export 5-hydroxy-fluvastatin, periplasmatic
   5-hydroxy-fluvastatin [cytosol] => 5-hydroxy-fluvastatin [periplasm]

119. 5-hydroxy-fluvastatin diffusion extracellular to periplasm
   5-hydroxy-fluvastatin [extracellular space] <=> 5-hydroxy-fluvastatin [periplasm]

120. 5-Hydroxy-Sulfapyridine-O-Glucuronide diffusion extracellular to periplasm
   5-Hydroxy-Sulfapyridine-O-Glucuronide [extracellular space] <=> 5-Hydroxy-Sulfapyridine-O-Glucuronide [periplasm]

121. Glucuronate transport in via proton symport 5-Hydroxy-Sulfapyridine-O-Glucuronide, periplasmatic
   5-Hydroxy-Sulfapyridine-O-Glucuronide [periplasm] + proton [periplasm] => 5-Hydroxy-Sulfapyridine-O-Glucuronide [cytosol] + proton [cytosol]

122. beta-glucuronidase reaction product export 5-Hydroxy-Sulfapyridine, periplasmatic
   5-Hydroxy-Sulfapyridine [cytosol] => 5-Hydroxy-Sulfapyridine [periplasm]

123. 5-Hydroxy-Sulfapyridine diffusion extracellular to periplasm
   5-Hydroxy-Sulfapyridine [extracellular space] <=> 5-Hydroxy-Sulfapyridine [periplasm]

124. 6-beta-OH-gliclazide-glucuronide diffusion extracellular to periplasm
   6-beta-OH-gliclazide-glucuronide [extracellular space] <=> 6-beta-OH-gliclazide-glucuronide [periplasm]

125. Glucuronate transport in via proton symport 6-beta-OH-gliclazide-glucuronide, periplasmatic
   6-beta-OH-gliclazide-glucuronide [periplasm] + proton [periplasm] => 6-beta-OH-gliclazide-glucuronide [cytosol] + proton [cytosol]

126. beta-glucuronidase reaction product export 6-beta-OH-gliclazide, periplasmatic
   6-beta-OH-gliclazide [cytosol] => 6-beta-OH-gliclazide [periplasm]

127. 6-beta-OH-gliclazide diffusion extracellular to periplasm
   6-beta-OH-gliclazide [extracellular space] <=> 6-beta-OH-gliclazide [periplasm]

128. 6-hydroxy-fluvastatin-glucuronide diffusion extracellular to periplasm
   6-hydroxy-fluvastatin-glucuronide [extracellular space] <=> 6-hydroxy-fluvastatin-glucuronide [periplasm]

129. Glucuronate transport in via proton symport 6-hydroxy-fluvastatin-glucuronide, periplasmatic
   6-hydroxy-fluvastatin-glucuronide [periplasm] + proton [periplasm] => 6-hydroxy-fluvastatin-glucuronide [cytosol] + proton [cytosol]

130. beta-glucuronidase reaction product export 6-hydroxy-fluvastatin, periplasmatic
   6-hydroxy-fluvastatin [cytosol] => 6-hydroxy-fluvastatin [periplasm]

131. 6-hydroxy-fluvastatin diffusion extracellular to periplasm
   6-hydroxy-fluvastatin [extracellular space] <=> 6-hydroxy-fluvastatin [periplasm]

132. 7-Aminoclonazepam diffusion extracellular to periplasm
   7-Aminoclonazepam [extracellular space] <=> 7-Aminoclonazepam [periplasm]

133. 7-beta-OH-gliclazide-glucuronide diffusion extracellular to periplasm
   7-beta-OH-gliclazide-glucuronide [extracellular space] <=> 7-beta-OH-gliclazide-glucuronide [periplasm]

134. Glucuronate transport in via proton symport (in),7-beta-OH-gliclazide-glucuronide, periplasmatic
   7-beta-OH-gliclazide-glucuronide [periplasm] + proton [periplasm] => 7-beta-OH-gliclazide-glucuronide [cytosol] + proton [cytosol]

135. beta-glucuronidase reaction product export,7-beta-OH-gliclazide, periplasmatic
   7-beta-OH-gliclazide [cytosol] => 7-beta-OH-gliclazide [periplasm]

136. 7-beta-OH-gliclazide diffusion extracellular to periplasm
   7-beta-OH-gliclazide [extracellular space] <=> 7-beta-OH-gliclazide [periplasm]

137. 7-Dehydrochenodeoxycholate diffusion extracellular to periplasm
   7-Dehydrochenodeoxycholate [extracellular space] <=> 7-Dehydrochenodeoxycholate [periplasm]

138. 3alpha,12alpha-Dihydroxy-7-oxo-5beta-cholanate diffusion extracellular to periplasm
   3alpha,12alpha-Dihydroxy-7-oxo-5beta-cholanate [extracellular space] <=> 3alpha,12alpha-Dihydroxy-7-oxo-5beta-cholanate [periplasm]

139. Bile acid transport, 7-Dehydrocholate, periplasmatic
   3alpha,12alpha-Dihydroxy-7-oxo-5beta-cholanate [periplasm] + proton [periplasm] <=> 3alpha,12alpha-Dihydroxy-7-oxo-5beta-cholanate [cytosol] + proton [cytosol]

140. 7-hydroxy-Efavirenz Glucuronide diffusion extracellular to periplasm
   7-hydroxy-Efavirenz Glucuronide [extracellular space] <=> 7-hydroxy-Efavirenz Glucuronide [periplasm]

141. Glucuronate transport in via proton symport 7-hydroxy-Efavirenz Glucuronide, periplasmatic
   7-hydroxy-Efavirenz Glucuronide [periplasm] + proton [periplasm] => 7-hydroxy-Efavirenz Glucuronide [cytosol] + proton [cytosol]

142. beta-glucuronidase reaction product export 7-hydroxy-Efavirenz, periplasmatic
   7-hydroxy-Efavirenz [cytosol] => 7-hydroxy-Efavirenz [periplasm]

143. 7-hydroxy-Efavirenz diffusion extracellular to periplasm
   7-hydroxy-Efavirenz [extracellular space] <=> 7-hydroxy-Efavirenz [periplasm]

144. 8,14-Dihydroxyefavirenz Glucuronide diffusion extracellular to periplasm
   8,14-Dihydroxyefavirenz Glucuronide [extracellular space] <=> 8,14-Dihydroxyefavirenz Glucuronide [periplasm]

145. Glucuronate transport in via proton symport 8 14-Dihydroxyefavirenz Glucuronide, periplasmatic
   8,14-Dihydroxyefavirenz Glucuronide [periplasm] + proton [periplasm] => 8,14-Dihydroxyefavirenz Glucuronide [cytosol] + proton [cytosol]

146. beta-glucuronidase reaction product export 8 14-Dihydroxyefavirenz, periplasmatic
   8,14-Dihydroxyefavirenz [cytosol] => 8,14-Dihydroxyefavirenz [periplasm]

147. 8,14-Dihydroxyefavirenz diffusion extracellular to periplasm
   8,14-Dihydroxyefavirenz [extracellular space] <=> 8,14-Dihydroxyefavirenz [periplasm]

148. 8-hydroxy-Efavirenz Glucuronide diffusion extracellular to periplasm
   8-hydroxy-Efavirenz Glucuronide [extracellular space] <=> 8-hydroxy-Efavirenz Glucuronide [periplasm]

149. Glucuronate transport in via proton symport 8-hydroxy-Efavirenz Glucuronide, periplasmatic
   8-hydroxy-Efavirenz Glucuronide [periplasm] + proton [periplasm] => 8-hydroxy-Efavirenz Glucuronide [cytosol] + proton [cytosol]

150. beta-glucuronidase reaction product export 8-hydroxy-Efavirenz, periplasmatic
   8-hydroxy-Efavirenz [cytosol] => 8-hydroxy-Efavirenz [periplasm]

151. 8-hydroxy-Efavirenz diffusion extracellular to periplasm
   8-hydroxy-Efavirenz [extracellular space] <=> 8-hydroxy-Efavirenz [periplasm]

152. N-Acetyl-5-Aminosalicylic Acid permease, periplasmatic
   N-Acetyl-5-Aminosalicylic Acid [cytosol] <=> N-Acetyl-5-Aminosalicylic Acid [periplasm]

153. N-Acetyl-5-Aminosalicylic Acid diffusion extracellular to periplasm
   N-Acetyl-5-Aminosalicylic Acid [extracellular space] <=> N-Acetyl-5-Aminosalicylic Acid [periplasm]

154. acetaldehyde diffusion extracellular to periplasm
   Acetaldehyde [extracellular space] <=> Acetaldehyde [periplasm]

155. Acetaldehyde Reversible Transport, periplasmatic
   Acetaldehyde [periplasm] <=> Acetaldehyde [cytosol]

156. N-acetyl-D-glucosamine diffusion extracellular to periplasm
   N-acetyl-D-glucosamine [extracellular space] <=> N-acetyl-D-glucosamine [periplasm]

157. N-Acetyl-D-glucosamine transport via PEP:Pyr PTS, periplasmatic
   N-acetyl-D-glucosamine [periplasm] + Phosphoenolpyruvate [cytosol] => N-acetyl-D-glucosamine 6-phosphate(2-) [cytosol] + Pyruvate [cytosol]

158. N-Acetylisoniazid permease, periplasmatic
   N-Acetylisoniazid [cytosol] <=> N-Acetylisoniazid [periplasm]

159. N-Acetylisoniazid diffusion extracellular to periplasm
   N-Acetylisoniazid [extracellular space] <=> N-Acetylisoniazid [periplasm]

160. Acetaminophen glucuronide diffusion extracellular to periplasm
   Acetaminophen glucuronide [extracellular space] <=> Acetaminophen glucuronide [periplasm]

161. Glucuronate transport in via proton symport Acetaminophen glucuronide, periplasmatic
   Acetaminophen glucuronide [periplasm] + proton [periplasm] => Acetaminophen glucuronide [cytosol] + proton [cytosol]

162. Acetaminophen Glucuronide diffusion extracellular to periplasm
   Acetaminophen Glucuronide [extracellular space] <=> Acetaminophen Glucuronide [periplasm]

163. Glucuronate transport in via proton symport Acetaminophen Glucuronide, periplasmatic
   Acetaminophen Glucuronide [periplasm] + proton [periplasm] => Acetaminophen Glucuronide [cytosol] + proton [cytosol]

164. beta-glucuronidase reaction product export Acetaminophen, periplasmatic
   acetaminophen/ paracetamol [cytosol] => acetaminophen/ paracetamol [periplasm]

165. acetaminophen/ paracetamol diffusion extracellular to periplasm
   acetaminophen/ paracetamol [extracellular space] <=> acetaminophen/ paracetamol [periplasm]

166. Acetyl 4-Aminobenzoylglycine Glucuronide diffusion extracellular to periplasm
   Acetyl 4-Aminobenzoylglycine Glucuronide [extracellular space] <=> Acetyl 4-Aminobenzoylglycine Glucuronide [periplasm]

167. Glucuronate transport in via proton symport Acetyl 4-Aminobenzoylglycine Glucuronide, periplasmatic
   Acetyl 4-Aminobenzoylglycine Glucuronide [periplasm] + proton [periplasm] => Acetyl 4-Aminobenzoylglycine Glucuronide [cytosol] + proton [cytosol]

168. beta-glucuronidase reaction product export Acetyl 4-Aminobenzoylglycine, periplasmatic
   Acetyl 4-Aminobenzoylglycine [cytosol] => Acetyl 4-Aminobenzoylglycine [periplasm]

169. Acetyl 4-Aminobenzoylglycine diffusion extracellular to periplasm
   Acetyl 4-Aminobenzoylglycine [extracellular space] <=> Acetyl 4-Aminobenzoylglycine [periplasm]

170. acetate diffusion extracellular to periplasm
   Acetate [extracellular space] <=> Acetate [periplasm]

171. acetate transporter, periplasmatic
   Acetate [periplasm] <=> Acetate [cytosol]

172. Adenosine diffusion extracellular to periplasm
   Adenosine [extracellular space] <=> Adenosine [periplasm]

173. Adenosine Transport Cnt3, periplasmatic
   Adenosine [periplasm] + proton [periplasm] <=> Adenosine [cytosol] + proton [cytosol]

174. Adenosylcobalamin diffusion extracellular to periplasm
   Adenosylcobalamin [extracellular space] <=> Adenosylcobalamin [periplasm]

175. Adenosylcobalamin transport via ABC system, periplasmatic
   Adenosylcobalamin [periplasm] + ATP [cytosol] + Water [cytosol] => Adenosylcobalamin [cytosol] + ADP [cytosol] + proton [cytosol] + hydrogenphosphate [cytosol]

176. Release of B12 by SIMPle Diffusion, periplasmatic
   Adenosylcobalamin [cytosol] => Adenosylcobalamin [periplasm]

177. 2-Oxoglutarate diffusion extracellular to periplasm
   2-Oxoglutarate [extracellular space] <=> 2-Oxoglutarate [periplasm]

178. 2-oxoglutarate reversible transport via symport, periplasmatic
   2-Oxoglutarate [periplasm] + proton [periplasm] <=> 2-Oxoglutarate [cytosol] + proton [cytosol]

179. L-alanyl-L-aspartate diffusion extracellular to periplasm
   L-alanyl-L-aspartate [extracellular space] <=> L-alanyl-L-aspartate [periplasm]

180. L-alanyl-L-aspartate transport via ABC system, periplasmatic
   L-alanyl-L-aspartate [periplasm] + ATP [cytosol] + Water [cytosol] => ADP [cytosol] + L-alanyl-L-aspartate [cytosol] + proton [cytosol] + hydrogenphosphate [cytosol]

181. L-alanyl-L-glutamine diffusion extracellular to periplasm
   L-alanyl-L-glutamine [extracellular space] <=> L-alanyl-L-glutamine [periplasm]